# Non-homologous end-joining - Methanobacterium formicicum DSM1535
KEGG pathway mfi03450
Organism: Methanobacterium formicicum DSM1535 (Prokaryotes > Archaea > Methanobacteriota > Methanobacterium)
Derived from the reference map by orthology, which does not show that the pathway is active here.
Only part of this genome's gene assignments is listed here.
Class: Genetic Information Processing > Replication and repair

## Genes
- fen (DSM1535_0180): Flap endonuclease 1 [K04799; EC 3.1.-.-]
- DSM1535_2283: Ku domain-containing protein [K10979]
